AGORA 1.03 Pediococcus acidilactici 7_4: genome-scale metabolic model of Pediococcus acidilactici 7_4
AGORA reconstructs the metabolism of human gut microbes semi-automatically (Magnusdottir et al. 2017, PMID 27893703).

The model has 878 reactions, 814 metabolites and 583 genes. Metabolites by compartment: cytosol 719, extracellular space 95.

Subsystems (reactions, genes):
- Fatty acid synthesis: 106, 8
- Transport, extracellular: 105, 101
- Exchange/demand reaction: 103, 115
- Glycerophospholipid metabolism: 98, 18
- Cell wall biosynthesis: 63, 27
- Nucleotide interconversion: 61, 31
- Glycolysis/gluconeogenesis: 30, 34
- Pyrimidine synthesis: 25, 17
- Pentose phosphate pathway: 24, 29
- Folate metabolism: 18, 11
- Peptide metabolism: 18, 3
- Purine catabolism: 13, 11
- Pyruvate metabolism: 13, 21
- Aminosugar metabolism: 13, 18
- Purine synthesis: 11, 12
- Pentose and glucuronate interconversions: 10, 15
- Fructose and mannose metabolism: 10, 13
- NAD metabolism: 9, 6
- Fatty acid oxidation: 8, 5
- CoA synthesis: 8, 6
- Galactose metabolism: 8, 12
- Arginine and proline metabolism: 7, 8
- Alanine and aspartate metabolism: 7, 9
- Starch and sucrose metabolism: 7, 4
- Thiamine metabolism: 7, 9
- Butanoate metabolism: 6, 7
- Valine, leucine, and isoleucine metabolism: 6, 3
- Glycine, serine, alanine, and threonine metabolism: 6, 5
- Pyrimidine catabolism: 6, 4
- Squalene and cholesterol synthesis: 5, 5
- Nucleotide salvage pathway: 4, 4
- Vitamin B12 metabolism: 4, 4
- Plant polysaccharide degradation: 4, 1
- Propanoate metabolism: 3, 7
- Urea cycle: 3, 3
- Methionine and cysteine metabolism: 3, 3
- Vitamin B6 metabolism: 3, 1
- Cholesterol metabolism: 3, 1
- Vitamin B2 metabolism: 3, 4
- Citric acid cycle: 3, 2
- Inositol phosphate metabolism: 3, 1
- Glyoxylate and dicarboxylate metabolism: 3, 2
- Benzoate degradation: 2, 4
- Lysine metabolism: 2, 0
- Reactions with no subsystem: 2, 8
- Terpenoid backbone biosynthesis: 2, 2
- Glutamate metabolism: 2, 2
- Others: 2, 1
- ROS detoxification: 2, 4
- Tropane, piperidine and pyridine alkaloid biosynthesis: 1, 0
- Tryptophan metabolism: 1, 1
- Glutathione metabolism: 1, 3
- Biotin metabolism: 1, 4
- Nitrogen metabolism: 1, 0
- tRNA Charging: 1, 1
- Tetrahydrobiopterin metabolism: 1, 1
- Miscellaneous: 1, 0
- Histidine metabolism: 1, 1
- Oxidative phosphorylation: 1, 1
- Lipoate metabolism: 1, 1
- Nucleotide sugar metabolism: 1, 1
- Sulfur metabolism: 1, 3
- Unassigned: 1, 2

Biomass reaction biomass525: 0.0078094 acyl carrier protein + 0.092476 Peptidoglycan polymer (n subunits) + 0.50006 L-alanine + 0.0078094 S-Adenosyl-L-methionine + 0.28827 L-argininium(1+) + 0.23468 L-asparagine + 0.23468 L-aspartate(1-) + 40.1701 ATP + 0.0078094 calcium(2+) + 0.0078094 Chloride + 0.0078094 Coenzyme A + 0.0078094 Co2+ + 0.12988 CTP + 0.0078094 Cu2+ + 0.08898 L-cysteine + 0.011747 dATP + 0.011747 dCTP + 0.011747 dGTP + DNA replication + 0.011747 dTTP + 0.0078094 Flavin adenine dinucleotide oxidized + 0.0078094 Fe2+ + 0.0078094 Fe3+ + 0.25601 L-glutamine + 0.25601 L-glutamate(1-) + 0.5958 Glycine + 0.2091 GTP + 34.7965 Water + 0.092623 L-histidine + 0.28255 L-isoleucine + 0.0078094 potassium + 0.43866 L-leucine + 0.33355 L-lysinium(1+) + 0.14934 L-methionine + 0.0078094 magnesium + 0.0078094 Mn2+ + 0.0078094 Nicotinamide adenine dinucleotide + 0.0078094 Nicotinamide adenine dinucleotide phosphate + 0.18056 L-phenylalanine + 0.21543 L-proline + Protein biosynthesis + 0.0078094 Pyridoxal 5-phosphate + 0.0078094 Riboflavin + RNA transcription + 0.2097 L-serine + 0.0078094 sulfate + 0.24665 L-threonine + 0.055157 L-tryptophan + 0.13425 L-tyrosine + 0.092476 Undecaprenyl diphosphate + 0.14027 UTP + 0.4116 L-valine + 0.0078094 Zinc => 0.092476 Peptidoglycan polymer (n-1 subunits) + 40 ADP + 0.0078094 apoprotein + Produced biomass + 40 proton + 39.9922 hydrogenphosphate + 0.6024 Diphosphate